Organism: Rattus norvegicus
Category: Metabolic
Propagated by homology from PW018168

Reactions among these elements:
1. Dihydroxyacetone phosphate + NADH => Glycerol 3-phosphate + NAD; enzyme: Glycerol-3-phosphate dehydrogenase [NAD(+)], cytoplasmic
2. Pentadecanoyl-CoA + Glycerol 3-phosphate => Coenzyme A + LysoPA(15:0/0:0); enzyme: Glycerol-3-phosphate acyltransferase (Gpat2), glycerol-3-phosphate acyltransferase
3. LysoPA(15:0/0:0) + Nervonoyl-CoA => Coenzyme A + PA(15:0/24:1(15Z)); enzyme: 1-Acyl-sn-glycerol-3-phosphate acyltransferase
4. PA(15:0/24:1(15Z)) + Water => DG(15:0/24:1(15Z)/0:0) + Phosphate; enzyme: Phosphatidate phosphatase
5. DG(15:0/24:1(15Z)/0:0) + γ-Linolenoyl-CoA => TG(15:0/24:1(15Z)/18:3(6Z,9Z,12Z)) + Coenzyme A; enzyme: Diacylglycerol O-acyltransferase

Proteins:
Glycerol-3-phosphate dehydrogenase [NAD(+)], cytoplasmic (Gpd1, Q5I0F4)

Metabolites:
Coenzyme A; DG(15:0/24:1(15Z)/0:0); Dihydroxyacetone phosphate; Glycerol 3-phosphate; Hydrogen Ion; LysoPA(15:0/0:0); NAD; NADH; Nervonoyl-CoA; PA(15:0/24:1(15Z)); Pentadecanoyl-CoA; Phosphate; TG(15:0/24:1(15Z)/18:3(6Z,9Z,12Z)); Water; γ-Linolenoyl-CoA

Description:
A triglyceride (TG, triacylglycerol, TAG, or triacylglyceride) is an ester derived from glycerol and three fatty acids. Triglycerides are the main constituents of body fat in humans and other animals, as well as vegetable fat. They are also present in the blood to enable the bidirectional transference of adipose fat and blood glucose from the liver, and are a major component of human skin oils. (Wikipedia) De novo biosynthesis of triglycerides is also known as the phosphatidic acid pathway, and it is mainly associated with the liver and adipose tissue. All membrane-localized enzymes are coloured dark green in the image. First, dihydroxyacetone phosphate (or glycerone phosphate) from glycolysis is used by the cytosolic enzyme glycerol-3-phosphate dehydrogenase [NAD(+)] to synthesize sn-glycerol 3-phosphate. Second, the mitochondrial outer membrane enzyme glycerol-3-phosphate acyltransferase esterifies an acyl-group to the sn-1 position of sn-glycerol 3-phosphate to form 1-acyl-sn-glycerol 3-phosphate (lysophosphatidic acid or LPA). The next three steps are localized to the endoplasmic reticulum membrane. The enzyme 1-acyl-sn-glycerol-3-phosphate acyltransferase converts LPA into phosphatidic acid (1,2-diacyl-sn-glycerol 3-phosphate) by esterifying an acyl-group to the sn-2 position of the glycerol backbone. Next, magnesium-dependent phosphatidate phosphatase catalyzes the conversion of phosphatidic acid into diacylglycerol. Last, the enzyme diacylglycerol O-acyltransferase synthesizes triacylglycerol from diacylglycerol and a fatty acyl-CoA.

Pathway: De Novo Triacylglycerol Biosynthesis TG(15:0/24:1(15Z)/18:3(6Z,9Z,12Z)) (PW169558)